Alanine, aspartate and glutamate metabolism in Saccharomyces cerevisiae S288C
Subsystem of The Consensus Genome-Scale Metabolic Model of Yeast (SysBioChalmers/overflow), a genome-scale metabolic model of Saccharomyces cerevisiae S288C. It holds 33 reactions and 26 genes.

reaction | equation | compartment | EC | gene rule | PMID
1-pyrroline-5-carboxylate dehydrogenase | 11.9324 prot_P07275 [cytoplasm] + 1-pyrroline-5-carboxylate [mitochondrion] + 2 H2O [mitochondrion] + NAD [mitochondrion] -> H+ [mitochondrion] + L-glutamate [mitochondrion] + NADH [mitochondrion] | several | 1.2.1.88 | PUT2 [YHR037W] | 387737
aspartate transaminase | 0.0214739 prot_Q01802 [cytoplasm] + L-glutamate [mitochondrion] + oxaloacetate [mitochondrion] -> 2-oxoglutarate [mitochondrion] + L-aspartate [mitochondrion] | several | 2.6.1.1 | AAT1 [YKL106W] | 1482685 Closed in the default model.
L-alanine transaminase | 0.0264335 prot_P52893 [cytoplasm] + 2-oxoglutarate [mitochondrion] + L-alanine [mitochondrion] -> L-glutamate [mitochondrion] + pyruvate [mitochondrion] | several | 2.6.1.2 | ALT1 [YLR089C] | -
L-alanine transaminase (reversible) | 2.13548 prot_P52893 [cytoplasm] + L-glutamate [mitochondrion] + pyruvate [mitochondrion] -> 2-oxoglutarate [mitochondrion] + L-alanine [mitochondrion] | several | 2.6.1.2 | ALT1 [YLR089C] | -
L-asparaginase | 0.0205476 prot_P0CZ17 [cytoplasm] + H2O [extracellular] + L-asparagine [extracellular] -> ammonium [extracellular] + L-aspartate [extracellular] | several | 3.5.1.1 | ASP3-1 [YLR155C] | 3042786
L-asparaginase | 0.0205476 prot_P0CX77 [cytoplasm] + H2O [extracellular] + L-asparagine [extracellular] -> ammonium [extracellular] + L-aspartate [extracellular] | several | 3.5.1.1 | ASP3-2 [YLR157C] | 3042786
L-asparaginase | 0.0205476 prot_P0CX78 [cytoplasm] + H2O [extracellular] + L-asparagine [extracellular] -> ammonium [extracellular] + L-aspartate [extracellular] | several | 3.5.1.1 | ASP3-3 [YLR158C] | 3042786
L-asparaginase | 0.0205476 prot_P0CX79 [cytoplasm] + H2O [extracellular] + L-asparagine [extracellular] -> ammonium [extracellular] + L-aspartate [extracellular] | several | 3.5.1.1 | ASP3-4 [YLR160C] | 3042786
4-aminobutyrate transaminase | 43.2565 prot_P17649 + 2-oxoglutarate + gamma-aminobutyrate -> L-glutamate + succinic semialdehyde | cytoplasm | 2.6.1.19 | UGA1 [YGR019W] | 10590462
aspartate transaminase (reversible) | 0.0190954 prot_P23542 + L-glutamate + oxaloacetate -> 2-oxoglutarate + L-aspartate | cytoplasm | 2.6.1.1 | AAT2 [YLR027C] | 1859361
aspartate transaminase | 0.00306808 prot_P23542 + 2-oxoglutarate + L-aspartate -> L-glutamate + oxaloacetate | cytoplasm | 2.6.1.1 | AAT2 [YLR027C] | 1859361
glutamate decarboxylase | 34.1351 prot_Q04792 + H+ + L-glutamate -> CO2 + gamma-aminobutyrate | cytoplasm | 4.1.1.15 | GAD1 [YMR250W] | 11031268
glutamate dehydrogenase (NAD) | 1.43903 prot_P33327 + H2O + L-glutamate + NAD -> 2-oxoglutarate + ammonium + H+ + NADH | cytoplasm | 1.4.1.2 | GDH2 [YDL215C] | 14554197
glutamate dehydrogenase (NADP) | 0.530717 prot_P39708 + 2-oxoglutarate + ammonium + H+ + NADPH -> H2O + L-glutamate + NADP(+) | cytoplasm | 1.4.1.4 | GDH3 [YAL062W] | -
glutamine synthetase | 0.0292971 prot_P32288 + ammonium + ATP + L-glutamate -> ADP + H+ + L-glutamine + phosphate | cytoplasm | 6.3.1.2 | GLN1 [YPR035W] | 9611819
asparagine synthase (glutamine-hydrolysing) | 1.95239 prot_P49090 + ATP + H2O + L-aspartate + L-glutamine -> AMP + diphosphate + H+ + L-asparagine + L-glutamate | cytoplasm | 6.3.5.4 | ASN2 [YGR124W] | 9881155
L-asparaginase | 0.0219859 prot_P38986 + H2O + L-asparagine -> ammonium + L-aspartate | cytoplasm | 3.5.1.1 | ASP1 [YDR321W] | 8026756
asparagine synthase (glutamine-hydrolysing) | 1.94868 prot_P49089 + ATP + H2O + L-aspartate + L-glutamine -> AMP + diphosphate + H+ + L-asparagine + L-glutamate | cytoplasm | 6.3.5.4 | ASN1 [YPR145W] | 9881155
L-Alanine:2-oxoglutarate aminotransferase (reversible) | 1.82517 prot_P52892 + L-glutamate + pyruvate -> 2-oxoglutarate + L-alanine | cytoplasm | 2.6.1.2 | ALT2 [YDR111C] | -
glutamate dehydrogenase (NADP) | 0.530107 prot_P07262 + 2-oxoglutarate + ammonium + H+ + NADPH -> H2O + L-glutamate + NADP(+) | cytoplasm | 1.4.1.4 | GDH1 [YOR375C] | -
succinate-semialdehyde dehydrogenase (NADP) | 0.66604 prot_P38067 + H2O + NADP(+) + succinic semialdehyde -> 2 H+ + NADPH + succinate | cytoplasm | 1.2.1.16 | UGA2 [YBR006W] | 11031268
glutamate synthase (NADH2) | 0.944849 prot_Q12680 + 2-oxoglutarate + H+ + L-glutamine + NADH -> 2 L-glutamate + NAD | cytoplasm | 1.4.1.14 | GLT1 [YDL171C] | 9657994 Closed in the default model.
L-Alanine:2-oxoglutarate aminotransferase | 0.0225923 prot_P52892 + 2-oxoglutarate + L-alanine -> L-glutamate + pyruvate | cytoplasm | 2.6.1.2 | ALT2 [YDR111C] | -
Monoamide of a dicarboxylic acid amidohydrolase (reversible) | 0.0672222 prot_P49954 + 2-oxoglutarate + ammonium -> H2O + 2-Oxoglutaramate | cytoplasm | 3.5.1.3 | NIT3 [YLR351C] | -
Monoamide of a dicarboxylic acid amidohydrolase | 0.124366 prot_P49954 + H2O + 2-Oxoglutaramate -> 2-oxoglutarate + ammonium | cytoplasm | 3.5.1.3 | NIT3 [YLR351C] | -
alanine glyoxylate aminotransferase | 0.0888613 prot_P43567 + glyoxylate + L-alanine -> L-glycine + pyruvate | cytoplasm | 2.6.1.44 | AGX1 [YFL030W] | -
glutaminase | 0.00111716 prot_P43544 + H2O + L-glutamine -> ammonium + L-glutamate | cytoplasm | - | SNO3 [YFL060C] | 3309138
glutaminase | 0.00112053 prot_P53823 + H2O + L-glutamine -> ammonium + L-glutamate | cytoplasm | - | SNO2 [YNL334C] | 3309138
glutamine-fructose-6-phosphate transaminase | 0.626346 prot_P14742 + D-fructose 6-phosphate + L-glutamine -> alpha-D-glucosamine 6-phosphate + L-glutamate | cytoplasm | 2.6.1.16 | GFA1 [YKL104C] | 2656689
threo-3-hydroxy-L-aspartate ammonia-lyase (reversible) | 1.12592 prot_P36007 + ammonium + oxaloacetate -> Threo-3-hydroxy-L-aspartate | cytoplasm | 4.3.1.16 | SRY1 [YKL218C] | -
threo-3-hydroxy-L-aspartate ammonia-lyase | 1.12592 prot_P36007 + Threo-3-hydroxy-L-aspartate -> ammonium + oxaloacetate | cytoplasm | 4.3.1.16 | SRY1 [YKL218C] | -
aspartate transaminase | 0.00306808 prot_P23542 [cytoplasm] + 2-oxoglutarate [peroxisome] + L-aspartate [peroxisome] -> L-glutamate [peroxisome] + oxaloacetate [peroxisome] | several | 2.6.1.1 | AAT2 [YLR027C] | 9288922
aspartate transaminase (reversible) | 0.0190954 prot_P23542 [cytoplasm] + L-glutamate [peroxisome] + oxaloacetate [peroxisome] -> 2-oxoglutarate [peroxisome] + L-aspartate [peroxisome] | several | 2.6.1.1 | AAT2 [YLR027C] | 9288922

Genes: PUT2, UGA1, AGX1, ASN2, ASN1, AAT2, AAT1, GAD1, GDH2, GDH3, GDH1, GLT1, SNO3, SNO2, GLN1, GFA1, ALT1, ASP1, ASP3-1, ASP3-2, ASP3-3, ASP3-4, UGA2, SRY1, ALT2, NIT3